Pathway: Carbon fixation pathways in prokaryotes - Klebsiella pneumoniae subsp. pneumoniae NTUH-K2044 (serotype K1)
KEGG pathway kpu00720
Organism: Klebsiella pneumoniae subsp. pneumoniae NTUH-K2044 (serotype K1) (Prokaryotes > Bacteria > Enterobacteria > Klebsiella)
Genes are placed on KEGG's reference pathway by orthology. The organism may not use every step.
Class: Metabolism > Energy metabolism

Phosphate acetyltransferase-acetate kinase pathway, acetyl-CoA => acetate (module M00579, complete in this genome)
1. Acetyl-CoA <=> Acetyl phosphate. Acetyl-CoA + Orthophosphate <=> CoA + Acetyl phosphate (R00230, EC 2.3.1.8). Catalysed by phosphate acetyltransferase: pta (KP1_3934).
2. Acetyl phosphate <=> Acetate. ATP + Acetate <=> ADP + Acetyl phosphate (R00315, EC 2.7.2.1). Catalysed by acetate kinase: ackA (KP1_3933).

Reductive citrate cycle (Arnon-Buchanan cycle) (module M00173, partly present)
1. Acetyl-CoA => Pyruvate. 2 Reduced ferredoxin + Acetyl-CoA + CO2 + 2 H+ <=> 2 Oxidized ferredoxin + Pyruvate + CoA (R01196, EC 1.2.7.1). Catalysed by pyruvate-ferredoxin/flavodoxin oxidoreductase: ydbK (KP1_2455). Alternatively: Pyruvate + CoA + Oxidized flavodoxin <=> Acetyl-CoA + CO2 + Reduced flavodoxin (R10866, EC 1.2.8.1). Catalysed by pyruvate-ferredoxin/flavodoxin oxidoreductase: ydbK.
2. Pyruvate => Phosphoenolpyruvate. ATP + Pyruvate + H2O <=> AMP + Phosphoenolpyruvate + Orthophosphate (R00199, EC 2.7.9.2). Catalysed by pyruvate, water dikinase: ppsA (KP1_3261).
3. Phosphoenolpyruvate => Oxaloacetate. Orthophosphate + Oxaloacetate <=> H2O + Phosphoenolpyruvate + CO2 (R00345, EC 4.1.1.31). Catalysed by phosphoenolpyruvate carboxylase: ppc (KP1_0108).
4. Oxaloacetate => (S)-Malate. (S)-Malate + NAD+ <=> Oxaloacetate + NADH + H+ (R00342, EC 1.1.1.37). Catalysed by malate dehydrogenase: mdh (KP1_4960).
5. (S)-Malate <=> Fumarate. (S)-Malate <=> Fumarate + H2O (R01082, EC 4.2.1.2). Catalysed by fumarate hydratase D: KP1_3227; fumarate hydratase, class I: fumB (KP1_2562), fumA (KP1_2525); fumarate hydratase, class II: fumC (KP1_2526).
6. Fumarate <=> Succinate. Quinone + Succinate <=> Hydroquinone + Fumarate (R02164, EC 1.3.5.1). Catalysed by succinate dehydrogenase flavoprotein subunit: sdhA (KP1_1685); succinate dehydrogenase iron-sulfur subunit: sdhB (KP1_1686); succinate dehydrogenase cytochrome b subunit: sdhC (KP1_1683); succinate dehydrogenase membrane anchor subunit: sdhD (KP1_1684); succinate dehydrogenase flavoprotein subunit: frdA (KP1_0425); succinate dehydrogenase iron-sulfur subunit: frdB (KP1_0424); succinate dehydrogenase subunit C: frdC (KP1_0423); succinate dehydrogenase subunit D: frdD (KP1_0422).
7. Succinate => Succinyl-CoA. ATP + Succinate + CoA <=> ADP + Orthophosphate + Succinyl-CoA (R00405, EC 6.2.1.5). Catalysed by succinyl-CoA synthetase alpha subunit: sucD (KP1_1690); succinyl-CoA synthetase beta subunit: sucC (KP1_1689).
8. Succinyl-CoA => 2-Oxoglutarate. Reaction R01197. No gene is listed for this step.
9. 2-Oxoglutarate => Isocitrate. Isocitrate + NADP+ <=> 2-Oxoglutarate + CO2 + NADPH + H+ (R00267, EC 1.1.1.42). Catalysed by isocitrate dehydrogenase: icdA (KP1_2146).
10. Isocitrate => cis-Aconitate. Isocitrate <=> cis-Aconitate + H2O (R01900, EC 4.2.1.3). Catalysed by aconitate hydratase: acnA (KP1_2315); aconitate hydratase 2 / 2-methylisocitrate dehydratase: acnB (KP1_0949).
11. cis-Aconitate => Citrate. Citrate <=> cis-Aconitate + H2O (R01325, EC 4.2.1.3). Catalysed by aconitate hydratase: acnA; aconitate hydratase 2 / 2-methylisocitrate dehydratase: acnB.
12. Citrate => (3S)-Citryl-CoA. Reaction R01322. No gene is listed for this step.
13. (3S)-Citryl-CoA => Oxaloacetate + Acetyl-CoA. Reaction R00354. No gene is listed for this step.

Further reactions
  Acetyl-CoA => Malonyl-CoA. ATP + Acetyl-CoA + HCO3- <=> ADP + Orthophosphate + Malonyl-CoA (R00742, EC 6.4.1.2). Catalysed by acetyl-CoA carboxylase, biotin carboxylase subunit: accC (KP1_4982); acetyl-CoA carboxylase carboxyl transferase subunit alpha: accA (KP1_1042); acetyl-CoA carboxylase carboxyl transferase subunit beta: accD (KP1_3954); acetyl-CoA carboxylase biotin carboxyl carrier protein: accB (KP1_4981).
  Acetoacetyl-CoA => Acetyl-CoA. 2 Acetyl-CoA <=> CoA + Acetoacetyl-CoA (R00238, EC 2.3.1.9). Catalysed by acetyl-CoA C-acetyltransferase: yqeF (KP1_4545), KP1_3131, KP1_2745.
  CO2 => Formate. CO2 + Hydrogen <=> Formate (R12754, EC 1.17.98.5). Catalysed by formate dehydrogenase (hydrogenase) / hydrogen-dependent carbon dioxide reductase: fdhF (KP1_0346), KP1_3178.
  10-Formyltetrahydrofolate => 5,10-Methenyltetrahydrofolate. 5,10-Methenyltetrahydrofolate + H2O <=> 10-Formyltetrahydrofolate + H+ (R01655, EC 3.5.4.9). Catalysed by methylenetetrahydrofolate dehydrogenase (NADP+) / methenyltetrahydrofolate cyclohydrolase: folD (KP1_1391).
  5,10-Methenyltetrahydrofolate => 5,10-Methylenetetrahydrofolate. 5,10-Methylenetetrahydrofolate + NADP+ <=> 5,10-Methenyltetrahydrofolate + NADPH (R01220, EC 1.5.1.5). Catalysed by methylenetetrahydrofolate dehydrogenase (NADP+) / methenyltetrahydrofolate cyclohydrolase: folD.
  5,10-Methylenetetrahydrofolate => 5-Methyltetrahydrofolate. 5-Methyltetrahydrofolate + NAD+ <=> 5,10-Methylenetetrahydrofolate + NADH + H+ (R07168, EC 1.5.1.54). Catalysed by methylenetetrahydrofolate reductase (NADH): metF (KP1_0102).
  Acetate => Acetyl-CoA. ATP + Acetate + CoA <=> AMP + Diphosphate + Acetyl-CoA (R00235, EC 6.2.1.1). Catalysed by acetyl-CoA synthetase: acs (KP1_0342).

Modules complete in this genome
  Phosphate acetyltransferase-acetate kinase pathway, acetyl-CoA => acetate (M00579)
